One subsystem of SRR9274896.asm1 (Gibbons-Lab/2021_microbiome_course_data), a genome-scale metabolic model of an organism or community that the file does not name: 86 reactions and 5 genes.
The model file names no subsystems; reactions are grouped by the subsystem or pathway that their identifiers have in BiGG, VMH, KEGG or MetaCyc, so a group may be only a fragment of its pathway.

reaction | equation | compartment | EC | gene rule | PMID
3AMP transport via diffusion (extracellular to periplasm) | 3 AMP [extracellular space] ⇌ 3 AMP [periplasm] | several | - | - | -
3CMP transport via diffusion (extracellular to periplasm) | 3 CMP [extracellular space] ⇌ 3 CMP [periplasm] | several | - | - | -
3GMP transport via diffusion (extracellular to periplasm) | Guanosine 3 phosphate [extracellular space] ⇌ Guanosine 3 phosphate [periplasm] | several | - | - | -
LalaDgluMdap (tripeptide) transport via diffusion (extracellular to periplasm) | L-alanine-D-glutamate-meso-2,6-diaminoheptanedioate [extracellular space] ⇌ L-alanine-D-glutamate-meso-2,6-diaminoheptanedioate [periplasm] | several | - | - | -
3UMP transport via diffusion (extracellular to periplasm) | 3 UMP [extracellular space] ⇌ 3 UMP [periplasm] | several | - | - | -
4-aminobutyrate transport via diffusion (extracellular to periplasm) | 4-Aminobutanoate [extracellular space] ⇌ 4-Aminobutanoate [periplasm] | several | - | - | -
N-Acetyl-D-glucosamine transport via diffusion (extracellular to periplasm) | N-Acetyl-D-glucosamine [extracellular space] ⇌ N-Acetyl-D-glucosamine [periplasm] | several | - | - | -
Adenine transport via diffusion (extracellular to periplasm) | Adenine [extracellular space] ⇌ Adenine [periplasm] | several | - | - | -
AEP transport via diffusion extracellular to periplasm | 2-Aminoethylphosphonate [extracellular space] ⇌ 2-Aminoethylphosphonate [periplasm] | several | - | - | -
D-alanyl-D-alanine (DalaDala) transport via diffusion (extracellular to periplasm) | D-Alanyl-D-alanine [extracellular space] ⇌ D-Alanyl-D-alanine [periplasm] | several | - | - | -
L-alanine transport via diffusion (extracellular to periplasm) | L-Alanine [extracellular space] ⇌ L-Alanine [periplasm] | several | - | - | -
L-arginine transport via diffusion (extracellular to periplasm) | L-Arginine [extracellular space] ⇌ L-Arginine [periplasm] | several | - | - | -
L-asparagine transport via diffusion (extracellular to periplasm) | L-Asparagine [extracellular space] ⇌ L-Asparagine [periplasm] | several | - | - | -
Cadmium (Cd+2) transport via diffusion (extracellular to periplasm) | Cadmium [extracellular space] ⇌ Cadmium [periplasm] | several | - | - | -
Choline transport via diffusion (extracellular to periplasm) | Choline [extracellular space] ⇌ Choline [periplasm] | several | - | - | -
Cellobiose transport transport via diffusion extracellular to periplasm | Cellobiose [extracellular space] ⇌ Cellobiose [periplasm] | several | - | - | -
CMP transport via diffusion (extracellular to periplasm) | CMP [extracellular space] ⇌ CMP [periplasm] | several | - | - | -
Chloramphenicol transport via diffusion (extracellular to periplasm) | Chloramphenicol [extracellular space] ⇌ Chloramphenicol [periplasm] | several | - | - | -
CO2 transport via diffusion (extracellular to periplasm) | CO2 [extracellular space] ⇌ CO2 [periplasm] | several | - | none (spontaneous) | -
L-carnitine transport via diffusion (extracellular to periplasm) | L-Carnitine [extracellular space] ⇌ L-Carnitine [periplasm] | several | - | - | -
Cyanide transport via diffusion (extracellular to periplasm) | Hydrogen cyanide [extracellular space] ⇌ Hydrogen cyanide [periplasm] | several | - | - | -
DAMP transport via diffusion (extracellular to periplasm) | DAMP [extracellular space] ⇌ DAMP [periplasm] | several | - | - | -
Decanoate transport via diffusion (extracellular to periplasm) | Decanoate (n-C10:0) [extracellular space] ⇌ Decanoate (n-C10:0) [periplasm] | several | - | - | -
DCMP transport via diffusion (extracellular to periplasm) | DCMP [extracellular space] ⇌ DCMP [periplasm] | several | - | - | -
DGMP transport via diffusion (extracellular to periplasm) | DGMP [extracellular space] ⇌ DGMP [periplasm] | several | - | - | -
DIMP transport via diffusion (extracellular to periplasm) | DIMP C10H12N4O7P [extracellular space] ⇌ DIMP C10H12N4O7P [periplasm] | several | - | - | -
Doxorubicin transport via diffusion (extracellular to periplasm) | Doxorubicin [extracellular space] ⇌ Doxorubicin [periplasm] | several | - | - | -
Deoxyribose transport via diffusion extracellular to periplasm | Deoxyribose [extracellular space] ⇌ Deoxyribose [periplasm] | several | - | - | -
DTMP transport via diffusion (extracellular to periplasm) | DTMP [extracellular space] ⇌ DTMP [periplasm] | several | - | - | -
DUMP transport via diffusion (extracellular to periplasm) | DUMP [extracellular space] ⇌ DUMP [periplasm] | several | - | - | -
D-lactate transport via diffusion (extracellular to periplasm) | D-Lactate [extracellular space] ⇌ D-Lactate [periplasm] | several | - | - | -
Iron (II) transport via diffusion (extracellular to periplasm) | Fe2+ [extracellular space] ⇌ Fe2+ [periplasm] | several | - | k141_1308_2 | -
D-fructose transport via diffusion (extracellular to periplasm) | D-Fructose [extracellular space] ⇌ D-Fructose [periplasm] | several | - | - | -
L-fucose transport via diffusion (extracellular to periplasm) | L-Fucose [extracellular space] ⇌ L-Fucose [periplasm] | several | - | - | -
Fusidic acid transport via diffusion (extracellular to periplasm) | Fusidic acid [extracellular space] ⇌ Fusidic acid [periplasm] | several | - | - | -
Beta D-galactose transport via diffusion (extracellular to periplasm) | Beta D-Galactose [extracellular space] ⇌ Beta D-Galactose [periplasm] | several | - | - | -
D-galactarte transport via diffusion (extracellular to periplasm) | D-Galactarate [extracellular space] ⇌ D-Galactarate [periplasm] | several | - | - | -
D-galacturonate transport via diffusion (extracellular to periplasm) | D-Galacturonate [extracellular space] ⇌ D-Galacturonate [periplasm] | several | - | - | -
D-glucuronat transport via diffusion (extracellular to periplasm) | D-Glucuronate [extracellular space] ⇌ D-Glucuronate [periplasm] | several | - | - | -
L-glutamine transport via diffusion (extracellular to periplasm) | L-Glutamine [extracellular space] ⇌ L-Glutamine [periplasm] | several | - | - | -
Glycine betaine transport via diffusion (extracellular to periplasm) | Glycine betaine [extracellular space] ⇌ Glycine betaine [periplasm] | several | - | - | -
Glycerol-2-phosphate transport via diffusion (extracellular to periplasm) | Glycerol 2-phosphate [extracellular space] ⇌ Glycerol 2-phosphate [periplasm] | several | - | - | -
Glycolate transport via diffusion (extracellular to periplasm) | Glycolate [extracellular space] ⇌ Glycolate [periplasm] | several | - | - | -
H2O transport via diffusion (extracellular to periplasm) | H2O [extracellular space] ⇌ H2O [periplasm] | several | - | none (spontaneous) | -
H2s transport via diffusion (extracellular to periplasm) | Hydrogen sulfide [extracellular space] ⇌ Hydrogen sulfide [periplasm] | several | - | - | -
Hydrogen transport via diffusion (extracellular to periplasm) | Hydrogen [extracellular space] ⇌ Hydrogen [periplasm] | several | - | k141_276_10 and k141_276_8 | -
L-histidine transport via diffusion (extracellular to periplasm) | L-Histidine [extracellular space] ⇌ L-Histidine [periplasm] | several | - | - | -
Hexanoate transport via diffusion (extracellular to periplasm) | Hexanoate (n-C6:0) [extracellular space] ⇌ Hexanoate (n-C6:0) [periplasm] | several | - | - | -
L-isoleucine transport via diffusion (extracellular to periplasm) | L-Isoleucine [extracellular space] ⇌ L-Isoleucine [periplasm] | several | - | - | -
Indole transport via diffusion (extracellular to periplasm) | Indole [extracellular space] ⇌ Indole [periplasm] | several | - | - | -
L-alanyl-D-glutamate transport via diffusion (extracellular to periplasm) | L-alanine-D-glutamate [extracellular space] ⇌ L-alanine-D-glutamate [periplasm] | several | - | - | -
L-alanyl-L-glutamate transport via diffusion (extracellular to periplasm) | L-alanine-L-glutamate [extracellular space] ⇌ L-alanine-L-glutamate [periplasm] | several | - | - | -
L-Lyxose transport via diffusion (extracellular to periplasm) | L-Lyxose [extracellular space] ⇌ L-Lyxose [periplasm] | several | - | - | -
L-lactate transport via diffusion (extracellular to periplasm) | L-Lactate [extracellular space] ⇌ L-Lactate [periplasm] | several | - | - | -
D-mannose transport via diffusion (extracellular to periplasm) | D-Mannose [extracellular space] ⇌ D-Mannose [periplasm] | several | - | - | -
L-methionine transport via diffusion (extracellular to periplasm) | L-Methionine [extracellular space] ⇌ L-Methionine [periplasm] | several | - | - | -
Magnesium (Mg+2) transport via diffusion (extracellular to periplasm) | Magnesium [extracellular space] ⇌ Magnesium [periplasm] | several | - | k141_1686_4 | -
Ammonia transport via diffusion (extracellular to periplasm) | Ammonium [extracellular space] ⇌ Ammonium [periplasm] | several | - | none (spontaneous) | -
Nitrite transport via diffusion (extracellular to periplasm) | Nitrite [extracellular space] ⇌ Nitrite [periplasm] | several | - | - | -
Nitrate transport via diffusion (extracellular to periplasm) | Nitrate [extracellular space] ⇌ Nitrate [periplasm] | several | - | - | -
Oxygen transport via diffusion (extracellular to periplasm) | O2 [extracellular space] ⇌ O2 [periplasm] | several | - | none (spontaneous) | -
Octanoate transport via diffusion (extracellular to periplasm) | Octanoate (n-C8:0) [extracellular space] ⇌ Octanoate (n-C8:0) [periplasm] | several | - | - | -
Phenethylacetaldehyde transport via diffusion (extracellular to periplasm) | Phenylacetaldehyde [extracellular space] ⇌ Phenylacetaldehyde [periplasm] | several | - | - | -
Phenethylamine transport via diffusion (extracellular to periplasm) | Phenethylamine [extracellular space] ⇌ Phenethylamine [periplasm] | several | - | - | -
L-Prolinylglycine transport via diffusion (extracellular to periplasm) | L-Prolinylglycine [extracellular space] ⇌ L-Prolinylglycine [periplasm] | several | - | - | -
L-proline transport via diffusion (extracellular to periplasm) | L-Proline [extracellular space] ⇌ L-Proline [periplasm] | several | - | - | -
Phospho-L-serine transport via diffusion (extracellular to periplasm) | O-Phospho-L-serine [extracellular space] ⇌ O-Phospho-L-serine [periplasm] | several | - | - | -
Ribose 5-phosphate transport via diffusion (extracellular to periplasm) | Alpha-D-Ribose 5-phosphate [extracellular space] ⇌ Alpha-D-Ribose 5-phosphate [periplasm] | several | - | - | -
L-rhamnose transport via diffusion (extracellular to periplasm) | L-Rhamnose [extracellular space] ⇌ L-Rhamnose [periplasm] | several | - | - | -
Selenate transport via diffusion (extracellular to periplasm) | Selenate [extracellular space] ⇌ Selenate [periplasm] | several | - | - | -
Selenite transport via diffusion (extracellular to periplasm) | Selenite [extracellular space] ⇌ Selenite [periplasm] | several | - | - | -
Sulfite transport via diffusion (extracellular to periplasm) | Sulfite [extracellular space] ⇌ Sulfite [periplasm] | several | - | - | -
Sulfate transport via diffusion (extracellular to periplasm) | Sulfate [extracellular space] ⇌ Sulfate [periplasm] | several | - | k141_1302_31 | -
Sucrose transport transport via diffusion (extracellular to periplasm) | Sucrose [extracellular space] ⇌ Sucrose [periplasm] | several | - | - | -
Thiocyanate transport via diffusion (extracellular to periplasm) | Thiocyanate [extracellular space] ⇌ Thiocyanate [periplasm] | several | - | - | -
Phospho-L-threonine transport via diffusion (extracellular to periplasm) | L-Threonine O-3-phosphate [extracellular space] ⇌ L-Threonine O-3-phosphate [periplasm] | several | - | - | -
Trehalose transport via diffusion (extracellular to periplasm) | Trehalose [extracellular space] ⇌ Trehalose [periplasm] | several | - | - | -
Thiosulfate transport via diffusion (extracellular to periplasm) | Thiosulfate [extracellular space] ⇌ Thiosulfate [periplasm] | several | - | - | -
Tetracycline transport via diffusion (extracellular to periplasm) | Tetracycline [extracellular space] ⇌ Tetracycline [periplasm] | several | - | - | -
UDPglucose transport via diffusion (extracellular to periplasm) | UDPglucose [extracellular space] ⇌ UDPglucose [periplasm] | several | - | - | -
Uric acid transport | Urate [extracellular space] ⇌ Urate [periplasm] | several | - | - | -
Uracil transport via diffusion (extracellular to periplasm) | Uracil [extracellular space] ⇌ Uracil [periplasm] | several | - | - | -
L-valine transport via diffusion (extracellular to periplasm) | L-Valine [extracellular space] ⇌ L-Valine [periplasm] | several | - | - | -
Xanthine transport via diffusion (extracellular to periplasm) | Xanthine [extracellular space] ⇌ Xanthine [periplasm] | several | - | - | -
XMP transport via diffusion (extracellular to periplasm) | Xanthosine 5'-phosphate [extracellular space] ⇌ Xanthosine 5'-phosphate [periplasm] | several | - | - | -
D-xylose transport via diffusion (extracellular to periplasm) | D-Xylose [extracellular space] ⇌ D-Xylose [periplasm] | several | - | - | -

Genes: k141_1308_2, k141_276_10, k141_276_8, k141_1686_4, k141_1302_31

Subsystem: Transport, Outer Membrane Porin